One subsystem of AGORA 1.03 Bacteroides plebeius M12, DSM 17135, a genome-scale metabolic model of Bacteroides plebeius M12, DSM 17135: 25 reactions and 26 genes.

- acetate + ATP + CoA -> Acetyl-CoA + AMP + Diphosphate in the cytosol. Acetyl Coenzyme A Synthetase (EC 6.2.1.1), encoded by 484018.6.peg.2101.
- S-Acetyldihydrolipoamide + CoA <-> Acetyl-CoA + dihydrolipoamide in the cytosol. pyruvate dehydrogenase (dihydrolipoamide) reversible (EC 2.3.1.12, 2.3.1.168), no gene assigned.
- dihydrolipoamide + NAD+ -> H+ + lipoamide + NADH in the cytosol. pyruvate dehydrogenase (dihydrolipoamide dehydrogenase), encoded by 484018.6.peg.1262.
- H+ + lipoamide + pyruvate -> S-Acetyldihydrolipoamide + CO2 in the cytosol. pyruvate dehydrogenase (lipoamide) (EC 1.2.4.1), no gene assigned.
- ethanol + NAD+ <-> acetaldehyde + H+ + NADH in the cytosol. alcohol dehydrogenase (ethanol) (EC 1.1.1.1, 1.1.1.71), encoded by 484018.6.peg.1140 or 484018.6.peg.1644 or 484018.6.peg.1664.
- D-Glycerate 2-phosphate <-> H2O + Phosphoenolpyruvate in the cytosol. Enolase (EC 4.2.1.11), encoded by 484018.6.peg.1028.
- ADP + H+ + Phosphoenolpyruvate -> ATP + pyruvate in the cytosol. Pyruvate Kinase (EC 2.7.1.40), encoded by 484018.6.peg.3226.
- ATP + phosphate + pyruvate -> AMP + H+ + Phosphoenolpyruvate + Diphosphate in the cytosol. Pyruvate,phosphate dikinase. (EC 2.7.9.1), encoded by 484018.6.peg.582.
- beta D-glucose <-> D-glucose in the cytosol. aldose 1-epimerase (glucose), reversible, encoded by 484018.6.peg.2011 or 484018.6.peg.2124.
- ATP + D-glucose -> ADP + D-Glucose 6-phosphate + H+ in the cytosol. Hexokinase (D-Glucose:ATP) (EC 2.7.1.1, 2.7.1.2), encoded by 484018.6.peg.2792.
- D-Glucose 6-phosphate <-> beta-D-glucose 6-phosphate in the cytosol. alpha-D-Glucose 6-phosphate ketol-isomerase (EC 5.1.3.15, 5.3.1.9), encoded by 484018.6.peg.1776.
- beta-D-glucose 6-phosphate <-> D-Fructose 6-phosphate in the cytosol. beta-D-Glucose 6-phosphate ketol-isomerase (EC 5.3.1.9), encoded by 484018.6.peg.1776.
- ATP + D-Fructose 6-phosphate -> ADP + D-Fructose 1,6-bisphosphate + H+ in the cytosol. Phosphofructokinase (EC 2.7.1.11), encoded by 484018.6.peg.1554 or 484018.6.peg.2855 or 484018.6.peg.2897.
- D-Fructose 1,6-bisphosphate <-> Dihydroxyacetone phosphate + Glyceraldehyde 3-phosphate in the cytosol. Fructose-Bisphosphate Aldolase (EC 4.1.2.13), encoded by 484018.6.peg.2893 or 484018.6.peg.3358.
- Dihydroxyacetone phosphate <-> Glyceraldehyde 3-phosphate in the cytosol. Triose-Phosphate Isomerase (EC 5.3.1.1), encoded by 484018.6.peg.3483.
- Glyceraldehyde 3-phosphate + NAD+ + phosphate <-> 3-Phospho-D-glyceroyl phosphate + H+ + NADH in the cytosol. Glyceraldehyde-3-Phosphate Dehydrogenase (EC 1.2.1.12, 1.2.1.59), encoded by 484018.6.peg.2490.
- 3-Phospho-D-glycerate + ATP <-> 3-Phospho-D-glyceroyl phosphate + ADP in the cytosol. Phosphoglycerate Kinase (EC 2.7.2.3), encoded by 484018.6.peg.2690.
- D-Fructose 1,6-bisphosphate + H2O -> D-Fructose 6-phosphate + phosphate in the cytosol. Fructose-Bisphosphatase (EC 3.1.3.11), encoded by 484018.6.peg.2622.
- D-Fructose 6-phosphate + Diphosphate -> D-Fructose 1,6-bisphosphate + H+ + phosphate in the cytosol. Pyrophosphate--fructose 6-phosphate 1-phosphotransferase, beta subunit (EC 2.7.1.90), encoded by 484018.6.peg.2050.
- D-Glucose 6-phosphate <-> D-Fructose 6-phosphate in the cytosol. Glucose-6-Phosphate Isomerase (EC 5.3.1.9), encoded by 484018.6.peg.1776.
- beta D-Glucose 1-phosphate <-> beta-D-glucose 6-phosphate in the cytosol. phosphoglucomutase, encoded by 484018.6.peg.1775.
- D-Glucose 1-phosphate <-> D-Glucose 6-phosphate in the cytosol. Phosphoglucomutase (EC 5.4.2.2, 5.4.2.5, 5.4.2.8), encoded by 484018.6.peg.2379.
- ATP + beta D-glucose -> ADP + beta-D-glucose 6-phosphate + H+ in the cytosol. ATPD-glucose 6-phosphotransferase, encoded by 484018.6.peg.2792.
- ATP + D-Tagatose 6-phosphate -> ADP + H+ + D-Tagatose 1,6-biphosphate in the cytosol. Phosphofructokinase (EC 2.7.1.11, 2.7.1.144, 2.7.1.56), encoded by 484018.6.peg.1554 or 484018.6.peg.2855 or 484018.6.peg.2897.
- D-Glycerate 2-phosphate <-> 3-Phospho-D-glycerate in the cytosol. Phosphoglycerate Mutase (EC 5.4.2.1, 5.4.2.11, 5.4.2.12), encoded by 484018.6.peg.2894 or 484018.6.peg.3351.

Subsystem: Glycolysis/gluconeogenesis